AGORA2 Escherichia coli KTE61: Phenylpropanoid biosynthesis
Organism: Escherichia coli KTE61
4 reactions and 2 genes.

1. Coniferyl aldehyde:NADP oxidoreductase
   Coniferaldehyde + Water + Nicotinamide adenine dinucleotide phosphate <=> Ferulate + 2 proton + Nicotinamide adenine dinucleotide phosphate - reduced  (cytosol)
   Genes: A1SU_RS16355 or WP_001299679.1

2. Coniferyl aldehyde:NAD oxidoreductase
   Coniferaldehyde + Water + Nicotinamide adenine dinucleotide <=> Ferulate + 2 proton + Nicotinamide adenine dinucleotide - reduced  (cytosol)
   Genes: WP_001299679.1 or A1SU_RS16355

3. sinapoyl aldehyde:NADP oxidoreductase
   Water + Nicotinamide adenine dinucleotide phosphate + Sinapaldehyde <=> 2 proton + Nicotinamide adenine dinucleotide phosphate - reduced + Sinapate  (cytosol)
   Genes: A1SU_RS16355 or WP_001299679.1

4. sinapoyl aldehyde:NAD oxidoreductase
   Water + Nicotinamide adenine dinucleotide + Sinapaldehyde <=> 2 proton + Nicotinamide adenine dinucleotide - reduced + Sinapate  (cytosol)
   Genes: A1SU_RS16355 or WP_001299679.1